One subsystem of Gut microbiome atlas model msp_0215, a genome-scale metabolic model of Dialister sp. Marseille-P5638 & CAG:357 (metagenomic species pangenome msp_0215): 6 reactions.
The model file names no subsystems; reactions are grouped by the subsystem or pathway that their identifiers have in BiGG, VMH, KEGG or MetaCyc, so a group may be only a fragment of its pathway.

- H2O + Selenomethionine <-> NH3 + 2-Oxobutyrate + Methaneselenol in the cytosol. Selenomethionine methanethiol-lyase (deaminating) (EC 4.4.1.11), no gene assigned.
- ATP + Selenate <-> PPi + Adenylylselenate in the cytosol. ATP:sulfate adenylyltransferase (EC 2.7.7.4), no gene assigned.
- Selenocysteine + O-Succinylhomoserine <-> Succinate + H+ + Selenocystathionine in the cytosol. O-Succinyl-L-homoserine succinate-lyase (adding cysteine) (EC 2.5.1.48), no gene assigned.
- H2O + Selenocystathionine -> NH3 + Pyruvate + Selenohomocysteine in the cytosol. Selenocystathionine L-homocysteine-lyase (deaminating) (EC 4.4.1.8), no gene assigned.
- Selenocysteine + O-Phosphorylhomoserine <-> Phosphate + H+ + Selenocystathionine in the cytosol. O-Phosphorylhomoserine succinate-lyase (adding cysteine) (EC 2.5.1.48), no gene assigned.
- 3 NADPH + 3 H+ + Selenite -> 3 H2O + 3 NADP + Selenide in the cytosol. Hydrogen selenide:NADP+ oxidoreductase (EC 1.8.1.-), no gene assigned.

Subsystem: Selenocompound metabolism